# Cardiolipin Biosynthesis CL(i-13:0/14:0/18:0/i-21:0) (PW233116)

Organism: Homo sapiens
Category: Metabolic

## Reactions among these elements
1. Dihydroxyacetone phosphate + NADH => Glycerol 3-phosphate + NAD; enzyme: Glycerol-3-phosphate dehydrogenase [NAD(+)], cytoplasmic (GPD1)
2. Isotridecanoyl-CoA + Glycerol 3-phosphate => Coenzyme A + LysoPA(i-13:0/0:0); enzyme: Glycerol-3-phosphate acyltransferase (GPAM)

## Proteins
Glycerol-3-phosphate dehydrogenase [NAD(+)], cytoplasmic (GPD1, P21695); 1-Acyl-sn-glycerol-3-phosphate acyltransferase epsilon (AGPAT5, Q9NUQ2); Phosphatidate cytidylyltransferase 2 (CDS2, O95674); CDP-diacylglycerol--glycerol-3-phosphate 3-phosphatidyltransferase, mitochondrial (PGS1, Q32NB8); Phosphatidylglycerophosphatase and protein-tyrosine phosphatase 1 (PTPMT1, Q8WUK0); Cardiolipin synthase (CRLS1, Q9UJA2); Glycerol-3-phosphate acyltransferase

## Genes in the diagram
GPAM

## Metabolites
Coenzyme A; Cytidine monophosphate; Cytidine triphosphate; Dihydroxyacetone phosphate; Glycerol 3-phosphate; Hydrogen Ion; Isotridecanoyl-CoA; LysoPA(i-13:0/0:0); NAD; NADH; PG(16:0/16:0); Phosphate; Pyrophosphate; Tetradecanoyl-CoA ; Water

## Summary
Cardiolipin (CL) is an important component of the inner mitochondrial membrane where it constitutes about 20% of the total lipid composition. It is essential for the optimal function of numerous enzymes that are involved in mitochondrial energy metabolism (Wikipedia). Cardiolipin biosynthesis occurs mainly in the mitochondria, but there also exists an alternative synthesis route for CDP-diacylglycerol that takes place in the endoplasmic reticulum. This second route may supplement this pathway. All membrane-localized enzymes are coloured dark green in the image. First, dihydroxyacetone phosphate (or glycerone phosphate) from glycolysis is used by the cytosolic enzyme glycerol-3-phosphate dehydrogenase [NAD(+)] to synthesize sn-glycerol 3-phosphate. Second, the mitochondrial outer membrane enzyme glycerol-3-phosphate acyltransferase esterifies an acyl-group to the sn-1 position of sn-glycerol 3-phosphate to form 1-acyl-sn-glycerol 3-phosphate (lysophosphatidic acid or LPA). Third, the enzyme 1-acyl-sn-glycerol-3-phosphate acyltransferase converts LPA into phosphatidic acid (PA or 1,2-diacyl-sn-glycerol 3-phosphate) by esterifying an acyl-group to the sn-2 position of the glycerol backbone. PA is then transferred to the inner mitochondrial membrane to continue cardiolipin synthesis. Fourth, magnesium-dependent phosphatidate cytidylyltransferase catalyzes the conversion of PA into CDP-diacylglycerol. Fifth, CDP-diacylglycerol--glycerol-3-phosphate 3-phosphatidyltransferase synthesizes phosphatidylglycerophosphate (PGP). Sixth, phosphatidylglycerophosphatase and protein-tyrosine phosphatase dephosphorylates PGP to form phosphatidylglycerol (PG). Last, cardiolipin synthase catalyzes the synthesis of cardiolipin by transferring a phosphatidyl group from a second CDP-diacylglycerol to PG. It requires a divalent metal cation cofactor.

## References
PMID 16678169, PMID 21173190, PMID 22409430, PMID 16460752